One subsystem of AGORA2 Acinetobacter baumannii IS 251, a genome-scale metabolic model of Acinetobacter baumannii IS 251, version 2.01: 8 reactions and 11 genes.

1. Adenosine phosphosulfate reductase (Menaquinol), EC 1.8.4.8
   Menaquinol 8 + Phosphoadenosine phosphosulfate => 2 proton + Menaquinone 8 + adenosine 3,5-bismonophosphate(4-) + Sulfite  (cytosol)
   Genes: 903906.3.3313_12.peg

2. AMP,sulfite:(FAD) oxidoreductase, EC 1.8.99.2
   AMP + Flavin adenine dinucleotide oxidized + 2 proton + Sulfite <=> 5-adenylyl sulfate(2-) + Flavin adenine dinucleotide reduced  (cytosol)
   Genes: ACINIS251_RS18835 and ACINIS251_RS18840

3. sulfite reductase (NADPH2), EC 1.8.1.2
   5 proton + 3 Nicotinamide adenine dinucleotide phosphate - reduced + Sulfite => 3 Water + Hydrogen sulfide + 3 Nicotinamide adenine dinucleotide phosphate  (cytosol)
   Genes: 903906.3.1325_14.peg

4. Sulfate adenyltransferase, EC 2.7.7.4
   ATP + GTP + Water + sulfate => 5-adenylyl sulfate(2-) + GDP + hydrogenphosphate + Diphosphate  (cytosol)
   Genes: ACINIS251_RS08600 and ACINIS251_RS08605

5. Taurine dioxygenase, EC 1.14.11.17
   2-Oxoglutarate + O2 + Taurine => Aminoacetaldehyde + Carbon dioxide + proton + Sulfite + Succinate  (cytosol)
   Genes: ACINIS251_RS04790

6. FMN-dependent monooxygenase taurine
   Reduced FMN + O2 + Taurine => Aminoacetaldehyde + FMN + Water + proton + Sulfite  (cytosol)
   Genes: ACINIS251_RS06490

7. AMP,sulfite:thioredoxin-disulfide oxidoreductase(adenosine-5-phosphosulfate-forming), EC 1.8.4.10
   Water + Phosphoadenosine phosphosulfate + Reduced thioredoxin => AMP + 2 proton + hydrogenphosphate + Sulfite + Oxidized thioredoxin  (cytosol)
   Genes: ACINIS251_RS20855 and ACINIS251_RS20855

8. Thioredoxin reductase (EC 1.8.1.9)
   proton + Nicotinamide adenine dinucleotide phosphate - reduced + Oxidized thioredoxin <=> Nicotinamide adenine dinucleotide phosphate + Reduced thioredoxin  (cytosol)
   Genes: ACINIS251_RS09340 or ACINIS251_RS12415

Subsystem: Sulfur metabolism